A KEGG organism pathway
Organism: Billgrantia sulfidoxydans (Prokaryotes > Bacteria > other Gammaproteobacteria > Billgrantia) (part 7 of 9)
Derived from the reference map by orthology, which does not show that the pathway is active here.

Further reactions
* Ammonia <=> Carbamoyl phosphate. ATP + Ammonia + HCO3- <=> ADP + Carbamoyl phosphate + H2O (R00150, EC 2.7.2.2). Catalysed by carbamate kinase: arcC (HNO51_06065).
* Acetate <=> Acetyl adenylate. ATP + Acetate <=> Diphosphate + Acetyl adenylate (R00316, EC 6.2.1.1). Catalysed by acetyl-CoA synthetase: acs, HNO51_07465, acsA, HNO51_18820.
* Acetyl adenylate <=> Acetyl-CoA. Acetyl adenylate + CoA <=> AMP + Acetyl-CoA (R00236, EC 6.2.1.1). Catalysed by acetyl-CoA synthetase: acs, HNO51_07465, acsA, HNO51_18820.
* Acetaldehyde <=> Acetate. Acetaldehyde + NAD+ + H2O <=> Acetate + NADH + H+ (R00710, EC 1.2.1.3). Catalysed by aldehyde dehydrogenase (NAD+): HNO51_16475, HNO51_19030; alcohol / (R,R)-butanediol / aldehyde dehydrogenase: HNO51_05235.
* Acetaldehyde <=> Acetate. Acetaldehyde + NADP+ + H2O <=> Acetate + NADPH + H+ (R00711, EC 1.2.1.-). Catalysed by aldehyde dehydrogenase: HNO51_15930.
* (S)-Lactate <=> Lactoyl-CoA. Lactoyl-CoA + Propanoate <=> (S)-Lactate + Propanoyl-CoA (R01449, EC 2.8.3.1). Catalysed by propionate CoA-transferase: HNO51_18995.
* Acetyl phosphate <=> Acetate. Acetyl phosphate + H2O <=> Acetate + Orthophosphate (R00317, EC 3.6.1.7). Catalysed by acylphosphatase: HNO51_10820.
* Pyruvate <=> Acetyl-CoA. Pyruvate + CoA + NAD+ <=> Acetyl-CoA + CO2 + NADH + H+ (R00209, EC 1.2.1.104). Catalysed by pyruvate dehydrogenase E1 component: aceE (HNO51_04265); dihydrolipoyl dehydrogenase: HNO51_03375, lpdA; pyruvate dehydrogenase E2 component (dihydrolipoyllysine-residue acetyltransferase): aceF (HNO51_04270), HNO51_08695, HNO51_08970.
* Pyruvate <=> (R)-Lactate. (R)-Lactate + Acceptor <=> Pyruvate + Reduced acceptor (R00297, EC 1.1.99.6). Catalysed by D-lactate dehydrogenase: HNO51_02000.
* Pyruvate <=> L-Cysteine. L-Cysteine + H2O <=> Hydrogen sulfide + Pyruvate + Ammonia (R00782, EC 4.4.1.13). Catalysed by cysteine-S-conjugate beta-lyase: HNO51_02115.
* L-Cystine <=> Thiocysteine. L-Cystine + H2O <=> Pyruvate + Ammonia + Thiocysteine (R02408, EC 4.4.1.13). Catalysed by cysteine-S-conjugate beta-lyase: HNO51_02115.
* L-Cysteate <=> 3-Sulfopyruvate. L-Cysteate + 2-Oxoglutarate <=> 3-Sulfopyruvate + L-Glutamate (R02433, EC 2.6.1.1). Catalysed by aspartate aminotransferase: HNO51_12560.
* D-Alanine <=> D-Alanyl-D-alanine. ATP + 2 D-Alanine <=> ADP + Orthophosphate + D-Alanyl-D-alanine (R01150, EC 6.3.2.4). Catalysed by D-alanine-D-alanine ligase: HNO51_13080.
* Pyruvate <=> Mercaptopyruvate. Mercaptopyruvate + Thioredoxin <=> Hydrogen sulfide + Pyruvate + Thioredoxin disulfide (R03105, EC 2.8.1.2). Catalysed by thiosulfate/3-mercaptopyruvate sulfurtransferase: HNO51_07695, HNO51_14620, HNO51_15675.
* L-Cysteine <=> D-Cysteine (R00903, EC 5.1.1.10). Catalysed by amino-acid racemase: HNO51_03570.
* Pyruvate <=> Acetate. Pyruvate + Ubiquinone + H2O <=> Acetate + Ubiquinol + CO2 (R03145, EC 1.2.5.1). Catalysed by pyruvate dehydrogenase (quinone): HNO51_07105.
* 3-Sulfinylpyruvate <=> 3-Sulfino-L-alanine. 3-Sulfino-L-alanine + 2-Oxoglutarate <=> 3-Sulfinylpyruvate + L-Glutamate (R02619, EC 2.6.1.1). Catalysed by aspartate aminotransferase: HNO51_12560.
* L-Cysteine + [Enzyme]-cysteine <=> [Enzyme]-S-sulfanylcysteine. [Enzyme]-cysteine + L-Cysteine <=> [Enzyme]-S-sulfanylcysteine + L-Alanine (R07460, EC 2.8.1.7). Catalysed by cysteine desulfurase: HNO51_17630.
* Mercaptopyruvate <=> L-Cysteine. L-Cysteine + 2-Oxoglutarate <=> Mercaptopyruvate + Glutamate (R00896, EC 2.6.1.1). Catalysed by aspartate aminotransferase: HNO51_12560.
* Phosphoenolpyruvate <=> Pyruvate. Nucleoside triphosphate + Pyruvate <=> NDP + Phosphoenolpyruvate (R02320, EC 2.7.1.40). Catalysed by pyruvate kinase: pyk.
* Oxaloacetate <=> L-Aspartate. L-Aspartate + H2O + Oxygen <=> Oxaloacetate + Ammonia + Hydrogen peroxide (R00357, EC 1.4.3.16). Catalysed by L-aspartate oxidase: nadB.
* Oxaloacetate <=> Pyruvate. Oxaloacetate + 2 Sodium cation <=> Pyruvate + CO2 + 2 Sodium cation (R12212, EC 7.2.4.2). Catalysed by oxaloacetate decarboxylase (Na+ extruding) subunit alpha: oadA (HNO51_02860); oxaloacetate decarboxylase (Na+ extruding) subunit gamma: HNO51_02855; carboxybiotin decarboxylase: HNO51_02865.
* Glyoxylate <=> Glycolate. Glycolate + NAD+ <=> Glyoxylate + NADH + H+ (R00717, EC 1.1.1.29). Catalysed by glycerate dehydrogenase: HNO51_10805.
* 2-Oxoglutarate <=> Succinyl-CoA. 2-Oxoglutarate + CoA + NAD+ <=> Succinyl-CoA + CO2 + NADH + H+ (R08549, EC 1.2.1.105). Catalysed by 2-oxoglutarate dehydrogenase E1 component: HNO51_06520; dihydrolipoyl dehydrogenase: HNO51_03375, lpdA; 2-oxoglutarate dehydrogenase E2 component (dihydrolipoamide succinyltransferase): odhB.
* D-Glutamate <=> D-Glutamine. D-Glutamine + H2O <=> D-Glutamate + Ammonia (R01579, EC 3.5.1.2). Catalysed by glutaminase: glsB.
* L-Glutamine <=> D-Glutamine (R00579, EC 5.1.1.10). Catalysed by amino-acid racemase: HNO51_03570.
* Succinate semialdehyde <=> 2,4-Dihydroxyhept-2-enedioate. Succinate semialdehyde + Pyruvate <=> 2,4-Dihydroxyhept-2-enedioate (R01647, EC 4.1.2.52). Catalysed by 4-hydroxy-2-oxoheptanedioate aldolase: HNO51_05160.
* 2-Methylprop-2-enoyl-CoA <=> (S)-3-Hydroxyisobutyryl-CoA. 2-Methylprop-2-enoyl-CoA + H2O <=> (S)-3-Hydroxyisobutyryl-CoA (R04224, EC 4.2.1.17). Catalysed by 3-hydroxyacyl-CoA dehydrogenase / enoyl-CoA hydratase / 3-hydroxybutyryl-CoA epimerase / enoyl-CoA isomerase: fadB.
* (S)-3-Hydroxyisobutyrate <=> (S)-Methylmalonate semialdehyde. (S)-3-Hydroxyisobutyrate + NAD+ <=> (S)-Methylmalonate semialdehyde + NADH + H+ (R05066, EC 1.1.1.31). Catalysed by 3-hydroxyisobutyrate dehydrogenase: mmsB (HNO51_09640).
* (S)-Methylmalonate semialdehyde <=> Propanoyl-CoA. (S)-Methylmalonate semialdehyde + CoA + NAD+ <=> Propanoyl-CoA + CO2 + NADH + H+ (R00935, EC 1.2.1.27). Catalysed by malonate-semialdehyde dehydrogenase (acetylating) / methylmalonate-semialdehyde dehydrogenase: HNO51_05310, HNO51_09580, HNO51_16825.
* (S)-Methylmalonate semialdehyde <=> Methylmalonate. (S)-Methylmalonate semialdehyde + NAD+ + H2O <=> Methylmalonate + NADH + H+ (R03869, EC 1.2.1.3). Catalysed by aldehyde dehydrogenase (NAD+): HNO51_16475, HNO51_19030.
* (S)-Methylmalonate semialdehyde <=> L-3-Aminoisobutanoate. L-Alanine + (S)-Methylmalonate semialdehyde <=> Pyruvate + L-3-Aminoisobutanoate (R04187, EC 2.6.1.18). Catalysed by beta-alanine--pyruvate transaminase: HNO51_09585.
* 2-Methylpropanoyl-CoA <=> [Dihydrolipoyllysine-residue (2-methylpropanoyl)transferase] S-(2-methylpropanoyl)dihydrolipoyllysine. 2-Methylpropanoyl-CoA + Enzyme N6-(dihydrolipoyl)lysine <=> CoA + [Dihydrolipoyllysine-residue (2-methylpropanoyl)transferase] S-(2-methylpropanoyl)dihydrolipoyllysine (R02662, EC 2.3.1.168). Catalysed by 2-oxoisovalerate dehydrogenase E2 component (dihydrolipoyl transacylase): HNO51_10215.
* (9Z,12Z,15Z)-Octadecatrienoic acid <=> Phosphatidylcholine. Phosphatidylcholine + H2O <=> 1-Acyl-sn-glycero-3-phosphocholine + (9Z,12Z,15Z)-Octadecatrienoic acid (R07859, EC 3.1.1.4). Catalysed by phospholipase A1/A2: HNO51_07225.
* (9Z,12Z,15Z)-Octadecatrienoic acid <=> Phosphatidylcholine. Phosphatidylcholine + H2O <=> 2-Acyl-sn-glycero-3-phosphocholine + (9Z,12Z,15Z)-Octadecatrienoic acid (R07860, EC 3.1.1.32). Catalysed by phospholipase A1/A2: HNO51_07225.
* Phenylpyruvate <=> 2-Hydroxyphenylacetate. Phenylpyruvate + Oxygen <=> 2-Hydroxyphenylacetate + CO2 (R01372, EC 1.13.11.27). Catalysed by 4-hydroxyphenylpyruvate dioxygenase: hppD.
* 2-Phenylacetamide <=> Phenylacetic acid. 2-Phenylacetamide + H2O <=> Phenylacetic acid + Ammonia (R02540, EC 3.5.1.4). Catalysed by amidase: HNO51_14795, HNO51_16915.
* L-Phenylalanine <=> 2-Phenylacetamide. L-Phenylalanine + Oxygen <=> 2-Phenylacetamide + CO2 (R00698, EC 1.11.1.21). Catalysed by catalase-peroxidase: katG (HNO51_05895), katG (HNO51_08760).
* L-Phenylalanine <=> L-Tyrosine. Tetrahydrobiopterin + L-Phenylalanine + Oxygen <=> Dihydrobiopterin + L-Tyrosine + H2O (R01795, EC 1.14.16.1). Catalysed by phenylalanine-4-hydroxylase: HNO51_09150.
* 4-Hydroxy-3-methoxy-benzaldehyde <=> Vanillate. 4-Hydroxy-3-methoxy-benzaldehyde + NAD+ + H2O <=> Vanillate + NADH + H+ (R05699, EC 1.2.1.67). Catalysed by vanillin dehydrogenase: HNO51_19055.
* Ferulate <=> Feruloyl-CoA. Ferulate + CoA + ATP <=> Feruloyl-CoA + Products of ATP breakdown (R05744, EC 6.2.1.34). Catalysed by trans-feruloyl-CoA synthase: HNO51_19015.
* 4-Coumaryl alcohol <=> p-Hydroxyphenyl lignin (R04007, EC 1.11.1.21). Catalysed by catalase-peroxidase: katG.
* Coniferyl alcohol <=> Guaiacyl lignin (R02596, EC 1.11.1.21). Catalysed by catalase-peroxidase: katG.
* Sinapyl alcohol <=> Syringyl lignin (R03919, EC 1.11.1.21). Catalysed by catalase-peroxidase: katG.
* Itaconate <=> Itaconyl-CoA. ATP + Itaconate + CoA <=> ADP + Orthophosphate + Itaconyl-CoA (R02404, EC 6.2.1.5). Catalysed by succinyl-CoA synthetase alpha subunit: sucD; succinyl-CoA synthetase beta subunit: sucC.
* Glycerone phosphate <=> Methylglyoxal. Glycerone phosphate <=> Methylglyoxal + Orthophosphate (R01016, EC 4.2.3.3). Catalysed by methylglyoxal synthase: HNO51_19880.
* D-Fructose 6-phosphate <=> D-Fructose 1,6-bisphosphate. Diphosphate + D-Fructose 6-phosphate <=> Orthophosphate + D-Fructose 1,6-bisphosphate (R00764, EC 2.7.1.90). Catalysed by ATP-dependent phosphofructokinase / diphosphate-dependent phosphofructokinase: HNO51_12940.
* GTP <=> GMP. GTP + H2O <=> GMP + Diphosphate (R00426, EC 3.6.1.9). Catalysed by nucleoside triphosphate diphosphatase: mazG.
* GTP <=> Guanosine 3'-diphosphate 5'-triphosphate. ATP + GTP <=> AMP + Guanosine 3'-diphosphate 5'-triphosphate (R00429, EC 2.7.6.5). Catalysed by GTP pyrophosphokinase: relA (HNO51_07890); GTP diphosphokinase / guanosine-3',5'-bis(diphosphate) 3'-diphosphatase: HNO51_20510.
* Guanosine 3'-diphosphate 5'-triphosphate <=> Guanosine 3',5'-bis(diphosphate). Guanosine 3'-diphosphate 5'-triphosphate + H2O <=> Guanosine 3',5'-bis(diphosphate) + Orthophosphate (R03409, EC 3.6.1.11, 3.6.1.40). Catalysed by exopolyphosphatase / guanosine-5'-triphosphate,3'-diphosphate pyrophosphatase: HNO51_02590.
* Guanosine 3',5'-bis(diphosphate) <=> GDP. Guanosine 3',5'-bis(diphosphate) + H2O <=> GDP + Diphosphate (R00336, EC 3.1.7.2). Catalysed by GTP diphosphokinase / guanosine-3',5'-bis(diphosphate) 3'-diphosphatase: HNO51_20510.
* GDP <=> GTP. GTP + Pyruvate <=> GDP + Phosphoenolpyruvate (R00430, EC 2.7.1.40). Catalysed by pyruvate kinase: pyk.
* Guanine <=> GMP. GMP + Diphosphate <=> Guanine + 5-Phospho-alpha-D-ribose 1-diphosphate (R01229, EC 2.4.2.22, 2.4.2.8). Catalysed by hypoxanthine phosphoribosyltransferase: HNO51_09565; xanthine phosphoribosyltransferase: gpt (HNO51_09470).
* Xanthine <=> Xanthosine 5'-phosphate. Xanthosine 5'-phosphate + Diphosphate <=> Xanthine + 5-Phospho-alpha-D-ribose 1-diphosphate (R02142, EC 2.4.2.22, 2.4.2.8). Catalysed by hypoxanthine phosphoribosyltransferase: HNO51_09565; xanthine phosphoribosyltransferase: gpt.
* Xanthosine 5'-phosphate <=> Xanthosine. Xanthosine 5'-phosphate + H2O <=> Xanthosine + Orthophosphate (R02719, EC 3.1.3.5). Catalysed by 5'-nucleotidase: HNO51_16955; 5'/3'-nucleotidase: surE.
* Xanthosine <=> Xanthine. Xanthosine + Orthophosphate <=> Xanthine + alpha-D-Ribose 1-phosphate (R02297, EC 2.4.2.1). Catalysed by purine-nucleoside phosphorylase: deoD.
* dGTP <=> dGMP. dGTP + H2O <=> dGMP + Diphosphate (R01855, EC 3.6.1.-). Catalysed by XTP/dITP diphosphohydrolase: rdgB (HNO51_20840).
* dGTP <=> Deoxyguanosine. dGTP + H2O <=> Deoxyguanosine + Triphosphate (R01856, EC 3.1.5.1). Catalysed by dGTPase: HNO51_01750.
* Deoxyguanosine <=> dGMP. dGMP + H2O <=> Deoxyguanosine + Orthophosphate (R01968, EC 3.1.3.5). Catalysed by 5'-nucleotidase: HNO51_16955; 5'/3'-nucleotidase: surE.
* Deoxyguanosine <=> Guanine. Deoxyguanosine + Orthophosphate <=> Guanine + 2-Deoxy-D-ribose 1-phosphate (R01969, EC 2.4.2.1). Catalysed by purine-nucleoside phosphorylase: deoD.
* GTP <=> dGTP. GTP + Formate <=> dGTP + CO2 + H2O (R11633, EC 1.1.98.6). Catalysed by ribonucleoside-triphosphate reductase (formate): HNO51_00880.
* Dihydrofolate <=> Folate. Dihydrofolate + NAD+ <=> Folate + NADH + H+ (R02235, EC 1.5.1.3). Catalysed by dihydrofolate reductase: HNO51_15035.
* Folate <=> Tetrahydrofolate. Tetrahydrofolate + 2 NAD+ <=> Folate + 2 NADH + 2 H+ (R00937, EC 1.5.1.3). Catalysed by dihydrofolate reductase: HNO51_15035.
* Tetrahydrofolate <=> 10-Formyltetrahydrofolate. 10-Formyltetrahydrofolate + H2O <=> Formate + Tetrahydrofolate (R00944, EC 3.5.1.10). Catalysed by formyltetrahydrofolate deformylase: purU (HNO51_01000), purU (HNO51_01325), purU (HNO51_09530).
* Folinic acid <=> 5,10-Methenyltetrahydrofolate. ATP + Folinic acid + H+ <=> ADP + Orthophosphate + 5,10-Methenyltetrahydrofolate (R02301, EC 6.3.3.2). Catalysed by 5-formyltetrahydrofolate cyclo-ligase: HNO51_00100.
* Tetrahydrofolate <=> 10-Formyltetrahydrofolate. L-Methionyl-tRNA + 10-Formyltetrahydrofolate <=> Tetrahydrofolate + N-Formylmethionyl-tRNA (R03940, EC 2.1.2.9). Catalysed by methionyl-tRNA formyltransferase: HNO51_17735.
* Tetrahydrofolate <=> 5,10-Methenyltetrahydrofolate. 5'-Phosphoribosylglycinamide + 5,10-Methenyltetrahydrofolate + H2O <=> 5'-Phosphoribosyl-N-formylglycinamide + Tetrahydrofolate (R04326, EC 2.1.2.2). Catalysed by phosphoribosylglycinamide formyltransferase 1: purN.
* Folate <=> Tetrahydrofolate. Tetrahydrofolate + 2 NADP+ <=> Folate + 2 NADPH + 2 H+ (R00940, EC 1.5.1.3). Catalysed by dihydrofolate reductase: HNO51_15035.
* Dihydrofolate <=> Folate. Dihydrofolate + NADP+ <=> Folate + NADPH + H+ (R02236, EC 1.5.1.3). Catalysed by dihydrofolate reductase: HNO51_15035.
* L-Methionine <=> Methanethiol. O-Acetyl-L-homoserine + Methanethiol <=> L-Methionine + Acetate (R00651, EC 2.5.1.49). Catalysed by O-acetylhomoserine (thiol)-lyase: HNO51_10350.
* Thiosulfate <=> Sulfite. Thiosulfate + Cyanide ion <=> Sulfite + Thiocyanate (R01931, EC 2.8.1.1). Catalysed by thiosulfate/3-mercaptopyruvate sulfurtransferase: HNO51_07695, HNO51_14620, HNO51_15675; thiosulfate sulfurtransferase: glpE (HNO51_04860).
* P1,P4-Bis(5'-adenosyl)tetraphosphate <=> ADP. P1,P4-Bis(5'-adenosyl)tetraphosphate + H2O <=> 2 ADP (R00125, EC 3.6.1.41). Catalysed by bis(5'-nucleosyl)-tetraphosphatase (symmetrical): HNO51_04855.
* AMP <=> Adenine. AMP + H2O <=> Adenine + D-Ribose 5-phosphate (R00182, EC 3.2.2.4). Catalysed by pyrimidine/purine-5'-nucleotide nucleosidase: HNO51_11110.
* Adenosine <=> Adenine. Adenosine + Orthophosphate <=> Adenine + alpha-D-Ribose 1-phosphate (R01561, EC 2.4.2.1). Catalysed by purine-nucleoside phosphorylase: deoD; purine-nucleoside/S-methyl-5'-thioadenosine phosphorylase / adenosine deaminase: pgeF.
* AMP <=> Adenine. AMP + Diphosphate <=> Adenine + 5-Phospho-alpha-D-ribose 1-diphosphate (R00190, EC 2.4.2.7). Catalysed by adenine phosphoribosyltransferase: HNO51_09465.
* ATP <=> AMP. ATP + H2O <=> AMP + Diphosphate (R00087, EC 3.6.1.9). Catalysed by nucleoside triphosphate diphosphatase: mazG.
* 3',5'-Cyclic AMP <=> AMP. 3',5'-Cyclic AMP + H2O <=> AMP (R00191, EC 3.1.4.53). Catalysed by 3',5'-cyclic-AMP phosphodiesterase: HNO51_14760.
* dATP <=> dADP. dATP + Pyruvate <=> dADP + Phosphoenolpyruvate (R01138, EC 2.7.1.40). Catalysed by pyruvate kinase: pyk.
* dADP <=> dAMP. ATP + dAMP <=> ADP + dADP (R01547, EC 2.7.4.3). Catalysed by adenylate kinase: adk.
* dAMP <=> Deoxyadenosine. dAMP + H2O <=> Deoxyadenosine + Orthophosphate (R02088, EC 3.1.3.5). Catalysed by 5'-nucleotidase: HNO51_16955; 5'/3'-nucleotidase: surE.
* Deoxyadenosine <=> Adenine. Deoxyadenosine + Orthophosphate <=> Adenine + 2-Deoxy-D-ribose 1-phosphate (R02557, EC 2.4.2.1). Catalysed by purine-nucleoside phosphorylase: deoD.
* ATP <=> dATP. ATP + Formate <=> dATP + CO2 + H2O (R11634, EC 1.1.98.6). Catalysed by ribonucleoside-triphosphate reductase (formate): HNO51_00880.
* L-Methionine <=> L-Methionine S-oxide. L-Methionine + Thioredoxin disulfide + H2O <=> L-Methionine S-oxide + Thioredoxin (R02025, EC 1.8.4.14). Catalysed by L-methionine (R)-S-oxide reductase: HNO51_09430.
* Cob(I)yrinate a,c diamide <=> Adenosyl cobyrinate a,c diamide. Cob(I)yrinate a,c diamide + ATP <=> Adenosyl cobyrinate a,c diamide + Triphosphate (R05220, EC 2.5.1.17). Catalysed by cob(I)alamin adenosyltransferase: HNO51_06735, HNO51_06960; cob(I)alamin adenosyltransferase: cobO.
* 1-(5'-Phosphoribosyl)-5-amino-4-imidazolecarboxamide <=> 5-Amino-4-imidazolecarboxyamide. 1-(5'-Phosphoribosyl)-5-amino-4-imidazolecarboxamide + Diphosphate <=> 5-Amino-4-imidazolecarboxyamide + 5-Phospho-alpha-D-ribose 1-diphosphate (R04378, EC 2.4.2.7). Catalysed by adenine phosphoribosyltransferase: HNO51_09465.
* Hypoxanthine <=> Adenine. Adenine + H2O <=> Hypoxanthine + Ammonia (R01244, EC 3.5.4.2). Catalysed by adenine deaminase: HNO51_09820.
* Hypoxanthine <=> Deoxyinosine. Deoxyinosine + Orthophosphate <=> Hypoxanthine + 2-Deoxy-D-ribose 1-phosphate (R02748, EC 2.4.2.1). Catalysed by purine-nucleoside phosphorylase: deoD.
* IMP <=> Hypoxanthine. IMP + Diphosphate <=> Hypoxanthine + 5-Phospho-alpha-D-ribose 1-diphosphate (R01132, EC 2.4.2.8). Catalysed by hypoxanthine phosphoribosyltransferase: HNO51_09565.
* Dimethylallyl diphosphate <=> tRNA containing 6-isopentenyladenosine. Dimethylallyl diphosphate + tRNA adenine <=> Diphosphate + tRNA containing 6-isopentenyladenosine (R01122, EC 2.5.1.75). Catalysed by tRNA dimethylallyltransferase: miaA (HNO51_14580).
* 3-Methyl-2-oxobutanoic acid <=> L-Valine. L-Valine + Pyruvate <=> 3-Methyl-2-oxobutanoic acid + L-Alanine (R01215, EC 2.6.1.66). Catalysed by alanine-synthesizing transaminase: HNO51_06885.
* 3-Methyl-2-oxobutanoic acid <=> L-Valine. L-Valine + H2O + NAD+ <=> 3-Methyl-2-oxobutanoic acid + Ammonia + NADH + H+ (R01434, EC 1.4.1.9). Catalysed by leucine dehydrogenase: HNO51_10825.
* 3-Methyl-2-oxobutanoic acid <=> [Dihydrolipoyllysine-residue (2-methylpropanoyl)transferase] S-(2-methylpropanoyl)dihydrolipoyllysine. 3-Methyl-2-oxobutanoic acid + Enzyme N6-(lipoyl)lysine <=> [Dihydrolipoyllysine-residue (2-methylpropanoyl)transferase] S-(2-methylpropanoyl)dihydrolipoyllysine + CO2 (R01701, EC 1.2.4.4). Catalysed by 2-oxoisovalerate dehydrogenase E1 component subunit alpha: HNO51_10205; 2-oxoisovalerate dehydrogenase E1 component subunit beta: HNO51_10210; 2-oxoisovalerate dehydrogenase E1 component: pdhA, HNO51_14075.
* 2-Oxobutanoate <=> 2-(alpha-Hydroxypropyl)thiamine diphosphate. 2-Oxobutanoate + Thiamin diphosphate <=> 2-(alpha-Hydroxypropyl)thiamine diphosphate + CO2 (R10996, EC 1.2.4.4). Catalysed by 2-oxoisovalerate dehydrogenase E1 component subunit alpha: HNO51_10205; 2-oxoisovalerate dehydrogenase E1 component subunit beta: HNO51_10210; 2-oxoisovalerate dehydrogenase E1 component: pdhA, HNO51_14075.
* 2-(alpha-Hydroxypropyl)thiamine diphosphate <=> Enzyme N6-(S-propyldihydrolipoyl)lysine. 2-(alpha-Hydroxypropyl)thiamine diphosphate + Enzyme N6-(lipoyl)lysine <=> Enzyme N6-(S-propyldihydrolipoyl)lysine + Thiamin diphosphate (R10997, EC 1.2.4.4). Catalysed by 2-oxoisovalerate dehydrogenase E1 component subunit alpha: HNO51_10205; 2-oxoisovalerate dehydrogenase E1 component subunit beta: HNO51_10210; 2-oxoisovalerate dehydrogenase E1 component: pdhA, HNO51_14075.
* (S)-3-Methyl-2-oxopentanoic acid <=> L-Isoleucine. L-Isoleucine + NAD+ + H2O <=> (S)-3-Methyl-2-oxopentanoic acid + Ammonia + NADH + H+ (R02196, EC 1.4.1.9). Catalysed by leucine dehydrogenase: HNO51_10825.
* (S)-3-Methyl-2-oxopentanoic acid <=> [Dihydrolipoyllysine-residue (2-methylpropanoyl)transferase] S-(2-methylbutanoyl)dihydrolipoyllysine. (S)-3-Methyl-2-oxopentanoic acid + Enzyme N6-(lipoyl)lysine <=> [Dihydrolipoyllysine-residue (2-methylpropanoyl)transferase] S-(2-methylbutanoyl)dihydrolipoyllysine + CO2 (R04225, EC 1.2.4.4). Catalysed by 2-oxoisovalerate dehydrogenase E1 component subunit alpha: HNO51_10205; 2-oxoisovalerate dehydrogenase E1 component subunit beta: HNO51_10210; 2-oxoisovalerate dehydrogenase E1 component: pdhA, HNO51_14075.
* (S)-2-Methylbutanoyl-CoA <=> [Dihydrolipoyllysine-residue (2-methylpropanoyl)transferase] S-(2-methylbutanoyl)dihydrolipoyllysine. (S)-2-Methylbutanoyl-CoA + Enzyme N6-(dihydrolipoyl)lysine <=> CoA + [Dihydrolipoyllysine-residue (2-methylpropanoyl)transferase] S-(2-methylbutanoyl)dihydrolipoyllysine (R03174, EC 2.3.1.168). Catalysed by 2-oxoisovalerate dehydrogenase E2 component (dihydrolipoyl transacylase): HNO51_10215.
* D-Fructose <=> D-Fructose 6-phosphate. ATP + D-Fructose <=> ADP + D-Fructose 6-phosphate (R00760, EC 2.7.1.4). Catalysed by fructokinase: HNO51_15510.
* D-Fructose 1-phosphate <=> Glycerone phosphate. D-Fructose 1-phosphate <=> Glycerone phosphate + D-Glyceraldehyde (R02568, EC 4.1.2.13). Catalysed by fructose-bisphosphate aldolase, class II: HNO51_01840; fructose-bisphosphate aldolase, class I: HNO51_01865.
* D-Fructose 1-phosphate <=> D-Fructose 1,6-bisphosphate. ATP + D-Fructose 1-phosphate <=> ADP + D-Fructose 1,6-bisphosphate (R13203, EC 2.7.1.56). Catalysed by 1-phosphofructokinase: pfkB (HNO51_15525).
* D-Fructose <=> D-Fructose 1-phosphate. Protein N(pi)-phospho-L-histidine + D-Fructose <=> Protein histidine + D-Fructose 1-phosphate (R03232, EC 2.7.1.202). Catalysed by fructose PTS system EIIBC or EIIC component: HNO51_15530.
* alpha-D-Glucose <=> beta-D-Glucose (R01602, EC 5.1.3.3). Catalysed by aldose 1-epimerase: HNO51_05785, HNO51_05865.
* beta-D-Glucose <=> beta-D-Glucose 6-phosphate. ATP + beta-D-Glucose <=> ADP + beta-D-Glucose 6-phosphate (R01600, EC 2.7.1.2). Catalysed by glucokinase: glk.
* CTP <=> CMP. CTP + H2O <=> CMP + Diphosphate (R00515, EC 3.6.1.9, 3.6.1.-). Catalysed by nucleoside triphosphate diphosphatase: mazG; nucleoside triphosphate pyrophosphatase: maf (HNO51_13345).
* CMP <=> Cytosine. CMP + H2O <=> Cytosine + D-Ribose 5-phosphate (R00510, EC 3.2.2.10). Catalysed by pyrimidine/purine-5'-nucleotide nucleosidase: HNO51_11110.
* CMP <=> Cytidine. CMP + H2O <=> Cytidine + Orthophosphate (R00511, EC 3.1.3.5). Catalysed by 5'-nucleotidase: HNO51_16955; 5'/3'-nucleotidase: surE.
* Cytidine <=> Uridine. Cytidine + H2O <=> Uridine + Ammonia (R01878, EC 3.5.4.5). Catalysed by cytidine deaminase: cdd (HNO51_00865).
* Uracil <=> Cytosine. Cytosine + H2O <=> Uracil + Ammonia (R00974, EC 3.5.4.1). Catalysed by cytosine/creatinine deaminase: HNO51_17110.
* CDP <=> CMP. ATP + CMP <=> ADP + CDP (R00512, EC 2.7.4.25). Catalysed by CMP/dCMP kinase: cmk (HNO51_11655).
* dCTP <=> dUTP. dCTP + H2O <=> dUTP + Ammonia (R02325, EC 3.5.4.13). Catalysed by dCTP deaminase: HNO51_09345.
* dUDP <=> dUMP. ATP + dUMP <=> ADP + dUDP (R02098, EC 2.7.4.9). Catalysed by dTMP kinase: HNO51_07665.
* dUTP <=> UTP. UTP + Formate <=> dUTP + CO2 + H2O (R11635, EC 1.1.98.6). Catalysed by ribonucleoside-triphosphate reductase (formate): HNO51_00880.
* CTP <=> dCTP. CTP + Formate <=> dCTP + CO2 + H2O (R11636, EC 1.1.98.6). Catalysed by ribonucleoside-triphosphate reductase (formate): HNO51_00880.
* Glutaconyl-1-CoA <=> Crotonoyl-CoA. Glutaconyl-1-CoA <=> Crotonoyl-CoA + CO2 (R03028, EC 1.3.8.6, 7.2.4.5). Catalysed by carboxybiotin decarboxylase: HNO51_02865.
* L-Serine <=> D-Serine (R00589, EC 5.1.1.10). Catalysed by amino-acid racemase: HNO51_03570.
* D-Serine <=> Pyruvate. D-Serine <=> Pyruvate + Ammonia (R00221, EC 4.3.1.18). Catalysed by D-serine dehydratase: HNO51_00415.
* L-Serine <=> Dehydroalanine. L-Serine <=> Dehydroalanine + H2O (R00590, EC 4.3.1.17). Catalysed by L-serine dehydratase: HNO51_04915.
* L-Serine <=> 5,10-Methylenetetrahydromethanopterin. L-Serine + 5,6,7,8-Tetrahydromethanopterin <=> 5,10-Methylenetetrahydromethanopterin + Glycine + H2O (R09099, EC 2.1.2.1). Catalysed by glycine hydroxymethyltransferase: HNO51_01300, HNO51_15365.
* D-Glycerate <=> 2-Hydroxy-3-oxopropanoate. D-Glycerate + NAD+ <=> 2-Hydroxy-3-oxopropanoate + NADH + H+ (R01745, EC 1.1.1.60). Catalysed by 2-hydroxy-3-oxopropionate reductase: HNO51_16160.
* D-Glycerate <=> 2-Hydroxy-3-oxopropanoate. D-Glycerate + NADP+ <=> 2-Hydroxy-3-oxopropanoate + NADPH + H+ (R01747, EC 1.1.1.60). Catalysed by 2-hydroxy-3-oxopropionate reductase: HNO51_16160.
* N-Acetyl-D-glucosamine <=> N-Acetyl-alpha-D-glucosamine 1-phosphate. N-Acetyl-D-glucosamine + ATP <=> N-Acetyl-alpha-D-glucosamine 1-phosphate + ADP (R08968, EC 2.7.1.162, 2.7.1.-). Catalysed by N-acetylmuramate 1-kinase: HNO51_04825.
* Chitobiose <=> N-Acetyl-D-glucosamine. Chitobiose + H2O <=> 2 N-Acetyl-D-glucosamine (R00022, EC 3.2.1.52). Catalysed by beta-N-acetylhexosaminidase: nagZ (HNO51_09560).
* Uroporphyrinogen I <=> Coproporphyrinogen I. Uroporphyrinogen I <=> Coproporphyrinogen I + 4 CO2 (R04972, EC 4.1.1.37). Catalysed by uroporphyrinogen decarboxylase: hemE.
* Heme <=> Heme O. Heme + H2O + trans,trans-Farnesyl diphosphate <=> Heme O + Diphosphate (R07411, EC 2.5.1.141). Catalysed by heme o synthase: HNO51_11175.
* Heme O <=> Heme A. Heme O + H2O + 2 Acceptor <=> Heme A + 2 Reduced acceptor (R07412, EC 1.17.99.9). Catalysed by heme a synthase: HNO51_11180.
* Hydroxyproline <=> L-1-Pyrroline-3-hydroxy-5-carboxylate. Hydroxyproline + NAD+ <=> L-1-Pyrroline-3-hydroxy-5-carboxylate + NADH + H+ (R03291, EC 1.5.1.2). Catalysed by pyrroline-5-carboxylate reductase: HNO51_19580.
* Hydroxyproline <=> L-1-Pyrroline-3-hydroxy-5-carboxylate. Hydroxyproline + NADP+ <=> L-1-Pyrroline-3-hydroxy-5-carboxylate + NADPH + H+ (R03293, EC 1.5.1.2). Catalysed by pyrroline-5-carboxylate reductase: HNO51_19580.
* L-Proline <=> D-Proline (R01255, EC 5.1.1.4). Catalysed by proline racemase: HNO51_01380.
* alpha-D-Ribose 1-phosphate <=> D-Ribose 5-phosphate (R01057, EC 5.4.2.2, 5.4.2.7). Catalysed by phosphopentomutase: HNO51_00855; phosphomannomutase / phosphoglucomutase: HNO51_02370, HNO51_11505.
* UMP <=> UTP. UTP + H2O <=> UMP + Diphosphate (R00662, EC 3.6.1.9, 3.6.1.-). Catalysed by nucleoside triphosphate diphosphatase: mazG; nucleoside triphosphate pyrophosphatase: maf.
* UMP <=> Uridine. UMP + H2O <=> Uridine + Orthophosphate (R00963, EC 3.1.3.5). Catalysed by 5'-nucleotidase: HNO51_16955; 5'/3'-nucleotidase: surE.
* UMP <=> Uracil. UMP + Diphosphate <=> Uracil + 5-Phospho-alpha-D-ribose 1-diphosphate (R00966, EC 2.4.2.9). Catalysed by uracil phosphoribosyltransferase: upp (HNO51_09480).
* UMP <=> Uracil. UMP + H2O <=> Uracil + D-Ribose 5-phosphate (R12955, EC 3.2.2.10). Catalysed by pyrimidine/purine-5'-nucleotide nucleosidase: HNO51_11110.
* Riboflavin <=> FMN. FMN + H2O <=> Riboflavin + Orthophosphate (R00548, EC 3.1.3.102). Catalysed by FMN hydrolase / 5-amino-6-(5-phospho-D-ribitylamino)uracil phosphatase: HNO51_19965.
* Riboflavin <=> FMN. CTP + Riboflavin <=> CDP + FMN (R08574, EC 2.7.1.161). Catalysed by riboflavin kinase, archaea type: HNO51_12725.
* Thiamin diphosphate <=> Thiamin monophosphate. Thiamin diphosphate + H2O <=> Thiamin monophosphate + Orthophosphate (R00615, EC 3.6.1.-). Catalysed by ribosome biogenesis GTPase / thiamine phosphate phosphatase: rsgA.
* Thiamin diphosphate <=> Thiamin triphosphate. Thiamin diphosphate + ADP <=> Thiamin triphosphate + AMP (R11319, EC 2.7.4.3). Catalysed by adenylate kinase: adk.
* Inositol 1-phosphate <=> myo-Inositol. Inositol 1-phosphate + H2O <=> myo-Inositol + Orthophosphate (R01185, EC 3.1.3.25). Catalysed by myo-inositol-1(or 4)-monophosphatase: HNO51_10915, HNO51_17610.
* Menaquinone <=> Menaquinol. Menaquinone + H+ + NADH <=> Menaquinol + NAD+ (R02964, EC 1.6.5.2). Catalysed by NAD(P)H dehydrogenase (quinone): HNO51_03510; NAD(P)H dehydrogenase (quinone): wrbA (HNO51_10565), wrbA (HNO51_16565).
* 4-Hydroxybenzaldehyde <=> 4-Cresol. 4-Cresol + 4 Oxidized azurin + H2O <=> 4-Hydroxybenzaldehyde + 4 Reduced azurin + 4 H+ (R02675, EC 1.17.9.1). Catalysed by 4-cresol dehydrogenase (hydroxylating) flavoprotein subunit: HNO51_19035.
* 4-Hydroxybenzoate <=> 3,4-Dihydroxybenzoate. 4-Hydroxybenzoate + Oxygen + NADPH + H+ <=> 3,4-Dihydroxybenzoate + NADP+ + H2O (R01298, EC 1.14.13.2). Catalysed by p-hydroxybenzoate 3-monooxygenase: pobA (HNO51_18925).
* 2-Polyprenyl-6-methoxyphenol <=> 2-Polyprenyl-6-methoxy-1,4-benzoquinone. 2-Polyprenyl-6-methoxyphenol + Oxygen <=> 2-Polyprenyl-6-methoxy-1,4-benzoquinone + H2O (R08773, EC 1.14.13.-). Catalysed by 2-octaprenyl-6-methoxyphenol hydroxylase: ubiH.
* 2-Polyprenyl-6-methoxy-1,4-benzoquinone <=> 2-Polyprenyl-3-methyl-6-methoxy-1,4-benzoquinone. 2-Polyprenyl-6-methoxy-1,4-benzoquinone + S-Adenosyl-L-methionine <=> 2-Polyprenyl-3-methyl-6-methoxy-1,4-benzoquinone + S-Adenosyl-L-homocysteine (R08774). Catalysed by demethylmenaquinone methyltransferase / 2-methoxy-6-polyprenyl-1,4-benzoquinol methylase: ubiE.
* 2-Polyprenyl-3-methyl-6-methoxy-1,4-benzoquinone <=> 2-Polyprenyl-3-methyl-5-hydroxy-6-methoxy-1,4-benzoquinone. 2-Polyprenyl-3-methyl-6-methoxy-1,4-benzoquinone + Reduced acceptor + Oxygen <=> 2-Polyprenyl-3-methyl-5-hydroxy-6-methoxy-1,4-benzoquinone + Acceptor + H2O (R08775, EC 1.14.13.-). Catalysed by 3-demethoxyubiquinol 3-hydroxylase: coq7.
* Links Ubiquinol and Ubiquinone. 2 Ubiquinol + Oxygen + 4 H+ <=> 2 Ubiquinone + 2 H2O + 4 H+ (R11325, EC 7.1.1.7). Catalysed by cytochrome bd ubiquinol oxidase subunit I: HNO51_09800; cytochrome bd ubiquinol oxidase subunit II: cydB (HNO51_09805).
* meso-2,6-Diaminoheptanedioate <=> UDP-N-acetylmuramoyl-L-alanyl-gamma-D-glutamyl-meso-2,6-diaminopimelate. ATP + UDP-N-acetylmuramoyl-L-alanyl-D-glutamate + meso-2,6-Diaminoheptanedioate <=> ADP + Orthophosphate + UDP-N-acetylmuramoyl-L-alanyl-gamma-D-glutamyl-meso-2,6-diaminopimelate (R02788, EC 6.3.2.13). Catalysed by UDP-N-acetylmuramoyl-L-alanyl-D-glutamate--2,6-diaminopimelate ligase: HNO51_13115.

Name of this pathway: Metabolic pathways - Billgrantia sulfidoxydans
KEGG pathway hsx01100
